trp_ana (SBRG/MetPath): Methylglyoxal Metabolism
Organism: Escherichia coli str. K-12 substr. MG1655
9 reactions and 8 genes.

1. Aminoacetone:oxygen oxidoreductase(deaminating)(flavin-containing) (AACTOOR), EC 1.4.3.21, 1.4.3.4, 1.4.3.6
   Aminoacetone + H2O + O2 => Hydrogen peroxide + Methylglyoxal + Ammonium  (cytosol)

2. Aldose reductase (methylglyoxal) (ALR2), EC 1.1.1, 1.1.1.-
   H+ + Methylglyoxal + NADPH => Acetol + NADP+  (cytosol)
   Genes: dkgA or dkgB or yeaE or gpr

3. Glyoxalase III (GLYOX3), EC 4.2.1.130
   H2O + Methylglyoxal => H+ + D-Lactate  (cytosol)

4. D-Lactaldehyde:NAD+ 1-oxidoreductase (LALDO2x), EC 1.1.1.78, 1.1.1.79
   H+ + Methylglyoxal + NADH => D-Lactaldehyde + NAD+  (cytosol)
   Genes: gldA

5. Lacaldehyde reductase (R-propane-1,2-diol forming) (LCARR), EC 1.1.1.77
   H+ + D-Lactaldehyde + NADH <=> (R)-Propane-1,2-diol + NAD+  (cytosol)

6. L-Lactaldehyde:NADP+ 1-oxidoreductase (LALDO3), EC 1.1.1.283, 1.2.1.49
   H+ + Methylglyoxal + NADPH => L-Lactaldehyde + NADP+  (cytosol)

7. Lactoylglutathione lyase (LGTHL), EC 4.4.1.5
   Reduced glutathione + Methylglyoxal => (R)-S-Lactoylglutathione  (cytosol)
   Genes: gloA

8. Hydroxyacylglutathione hydrolase (GLYOX), EC 3.1.2.6
   H2O + (R)-S-Lactoylglutathione => Reduced glutathione + H+ + D-Lactate  (cytosol)
   Genes: gloB

9. Methylglyoxal synthase (MGSA), EC 4.2.3.3
   Dihydroxyacetone phosphate => Methylglyoxal + Phosphate  (cytosol)
   Genes: mgsA

Genes: dkgA, dkgB, yeaE, gpr, gloB, gldA, gloA, mgsA